Path2Models BMID000000142821: Galactose metabolism
Organism: Chlamydia trachomatis L2b/Ams2
5 reactions and 2 genes.
The model assigns no subsystems; reactions are grouped by the KEGG pathway of their KEGG reaction, so a group may be only a fragment of its pathway. Arrows are two-way because the pipeline did not curate directions.

1. ATP:D-tagatose-6-phosphate 1-phosphotransferase (MNXR4173_i), EC 2.7.1.11, 2.7.1.144, 2.7.1.145, 2.7.1.56
   H(+) + D-tagatose 1,6-bisphosphate + ADP <-> ATP + D-tagatofuranose 6-phosphate(2-)  (intracellular)
   Genes: L2BAMS2_00206

2. CTP:D-Tagatose 6-phosphate 1-phosphotransferase (MNXR59463_i), EC 2.7.1.11
   2 H(+) + D-tagatose 1,6-bisphosphate + CDP <-> CTP(3-) + D-tagatofuranose 6-phosphate(2-)  (intracellular)
   Genes: L2BAMS2_00206

3. UTP:D-Tagatose 6-phosphate 1-phosphotransferase (MNXR59464_i), EC 2.7.1.11
   2 H(+) + D-tagatose 1,6-bisphosphate + UDP <-> UTP (3-) + D-tagatofuranose 6-phosphate(2-)  (intracellular)
   Genes: L2BAMS2_00206

4. ITP:D-Tagatose 6-phosphate 1-phosphotransferase (MNXR59465_i), EC 2.7.1.11
   2 H(+) + D-tagatose 1,6-bisphosphate + IDP <-> ITP(3-) + D-tagatofuranose 6-phosphate(2-)  (intracellular)
   Genes: L2BAMS2_00206

5. alpha-D-Glucose 1-phosphate 1,6-phosphomutase (MNXR34277_i), EC 5.4.2.10, 5.4.2.2, 5.4.2.5, 5.4.2.6, 5.4.2.8
   alpha-D-glucose 6-phosphate(2-) <-> alpha-D-glucose 1-phosphate(2-)  (intracellular)
   Genes: MetaCyc_GJU4_309_MONOMER

Genes: L2BAMS2_00206, MetaCyc_GJU4_309_MONOMER